One subsystem of workspaceFinalTests12thSep (franciscozorrilla/Chalmers-iGEM2018), a genome-scale metabolic model of an organism or community that the file does not name: 6 reactions.

1. HMR_3163, EC 1.3.99.3
   butyryl-CoA + FAD -> crotonyl-CoA + FADH2  (system)

2. HMR_4461, EC 1.1.1.30
   (R)-3-hydroxybutanoate + NAD+ <-> acetoacetate + H+ + NADH  (system)

3. HMR_1436, EC 6.2.1.16
   acetoacetate + ATP + CoA -> acetoacetyl-CoA + AMP + PPi  (system)

4. HMR_1434, EC 2.3.1.9
   acetoacetyl-CoA + CoA <-> 2 acetyl-CoA  (system)

5. HMR_4604, EC 2.3.3.10
   acetoacetyl-CoA + acetyl-CoA + H2O -> CoA + HMG-CoA  (system)

6. HMR_5351, EC 1.1.1.27
   2-hydroxybutyrate + NAD+ <-> 2-oxobutyrate + H+ + NADH  (system)

Subsystem: Butanoate metabolism